Path2Models BMID000000140667: Reactions with no subsystem (part 1 of 4)
Organism: Desulfotomaculum acetoxidans (strain ATCC 49208 / DSM 771 / VKM B-1644)
589 reactions and 436 genes.

1. Coenzyme B:coenzyme M:methanophenazine oxidoreductase, EC 1.8.98.1
   coenzyme M + Coenzyme B ⇌ CoM-S-S-CoB(4-)  (intracellular)
   Genes: Dtox_1352 or Dtox_3573 or Dtox_1348 or Dtox_1351 or Dtox_1277 or Dtox_1353

2. MNXR8196_i, EC 1.8.98.1
   methanophenazine + coenzyme M + coenzyme B(3-) ⇌ CoM-S-S-CoB(4-) + dihydromethanophenazine  (intracellular)
   Genes: MetaCyc_GHUF_1378_MONOMER or MetaCyc_GHUF_1381_MONOMER or MetaCyc_GHUF_1379_MONOMER or MetaCyc_GHUF_1382_MONOMER or MetaCyc_GHUF_3660_MONOMER

3. hydrogen:2-(2,3-dihydropentaprenyloxy)phenazine oxidoreductase, EC 1.12.2.-, 1.12.98.3
   methanophenazine + H2 ⇌ dihydromethanophenazine  (intracellular)
   Genes: MetaCyc_GHUF_1307_MONOMER or MetaCyc_GHUF_1312_MONOMER or MetaCyc_GHUF_1384_MONOMER or MetaCyc_GHUF_3662_MONOMER

4. R07462, EC 2.7.7.73
   C15814 ⇌ C15815  (intracellular)
   Genes: Dtox_1682

5. R07465
   2-iminoacetate + C15815 + L-tyrosine zwitterion ⇌ 4-methyl-5-(2-phosphonatooxyethyl)thiazole(2-)  (intracellular)
   Genes: Dtox_1680

6. R07464
   4-methyl-5-(2-phosphonatooxyethyl)thiazole(2-) ⇌ C15815 + 1-deoxy-D-xylulose 5-phosphate(2-) + L-tyrosine zwitterion  (intracellular)
   Genes: Dtox_1680 or Dtox_0182 or Dtox_1681

7. MNXR24802_i, EC 2.8.1.10
   2-iminoacetate + 1-deoxy-D-xylulose 5-phosphate(2-) + a thiocarboxy-adenylated-[ThiS-Protein] ⇌ a ThiS sulfur-carrier protein + 2 H2O + (R,Z)- 2-(2-carboxy-4-methylthiazol-5(2H)-ylidene)ethyl phosphate  (intracellular)

8. MNXR24017_i, EC 2.7.7.73
   diphosphate(3-) + a carboxy-adenylated-[ThiS sulfur-carrier protein] ⇌ a ThiS sulfur-carrier protein + ATP  (intracellular)

9. MNXR62641_i, EC 2.5.1.3
   2 H(+) + 2-Methyl-4-amino-5-hydroxymethylpyrimidine diphosphate + (R,Z)- 2-(2-carboxy-4-methylthiazol-5(2H)-ylidene)ethyl phosphate ⇌ diphosphate(3-) + CO(2) + thiamine(1+) monophosphate(2-)  (intracellular)
   Genes: MetaCyc_GHUF_1730_MONOMER

10. pyruvate:NAD+ 2-oxidoreductase (CoA-acetylating), EC 1.2.1.-, 1.2.1.51, 1.2.4.1, 1.8.1.4, 2.3.1.12
   CoA + pyruvate + NAD(+) ⇌ NADH(2-) + CO(2) + acetyl-CoA(4-)  (intracellular)
   Genes: Dtox_2061 or Dtox_2062

11. Acetyl-CoA:carbon-dioxide ligase (ADP-forming), EC 6.4.1.2
   acetyl-CoA(4-) + Carboxybiotin-carboxyl-carrier protein ⇌ malonyl-CoA(5-) + Holo-[carboxylase]  (intracellular)
   Genes: Dtox_0812 or Dtox_0813 or Dtox_2602

12. biotin-carboxyl-carrier-protein:carbon-dioxide ligase (ADP-forming), EC 6.3.4.14
   ATP + bicarbonate + Holo-[carboxylase] ⇌ Carboxybiotin-carboxyl-carrier protein + ADP + phosphate  (intracellular)
   Genes: Dtox_2602 or Dtox_0812 or Dtox_0813

13. Tetrahydrosarcinapterin + Acetyl-CoA <=> 5-Methyl-H4SPT + CoA + CO, EC 2.3.1.-
   5,6,7,8-tetrahydrosarcinapterin + acetyl-CoA(4-) ⇌ 5-methyltetrahydrosarcinapterin(4-) + CoA + carbon monoxide(1+)  (intracellular)
   Genes: Dtox_1272 or Dtox_1275 or Dtox_1270 or Dtox_2327 or Dtox_2328 or Dtox_2933 or Dtox_2934 or Dtox_3780

14. MNXR62710_i, EC 2.1.1.245
   5,6,7,8-tetrahydrosarcinapterin + a [methyl-Co(III) corrinoid Fe-S protein] ⇌ 5-methyltetrahydrosarcinapterin(4-) + a [Co(I) corrinoid Fe-S protein]  (intracellular)
   Genes: MetaCyc_GHUF_1301_MONOMER or MetaCyc_GHUF_1304_MONOMER

15. MNXR61897_i, EC 2.1.1.-
   2 H(+) + CoA + CO(2) + 2 reduced ferredoxin + 5-methyltetrahydrosarcinapterin(4-) ⇌ 5,6,7,8-tetrahydrosarcinapterin + 2 oxidized ferredoxin + H2O + acetyl-CoA(4-)  (intracellular)
   Genes: MetaCyc_GHUF_1301_MONOMER or MetaCyc_GHUF_1304_MONOMER

16. R09317, EC 1.2.7.4, 1.2.99.2, 2.3.1.169
   H2O + acetyl-CoA(4-) + corrinoid ⇌ H(+) + CoA + CO(2) + 2 e(-) + Methyl-Co(III) corrinoid protein  (intracellular)
   Genes: Dtox_1271 or Dtox_3781

17. Reduced ferredoxin:dinitrogen oxidoreductase (ATP-hydrolysing), EC 1.18.6.1
   H2 ⇌ 2 H(+) + 2 e(-)  (intracellular)
   Genes: MetaCyc_GHUF_1307_MONOMER or MetaCyc_GHUF_1312_MONOMER or MetaCyc_GHUF_1384_MONOMER or MetaCyc_GHUF_3662_MONOMER

18. MNXR64198_i
   thioredoxin ⇌ thioredoxin disulfide + 2 e(-)  (intracellular)

19. O3-acetyl-L-serine:thiosulfate 2-amino-2-carboxyethyltransferase (reducing, L-cysteine-forming), EC 2.5.1.47, 2.5.1.49, 4.2.99.8
   H(+) + thioredoxin + trioxidosulfanidosulfate(1-) + O-acetyl-L-serine zwitterion ⇌ thioredoxin disulfide + acetate + L-cysteine zwitterion + HSO(3)(-)  (intracellular)
   Genes: Dtox_0822 or Dtox_2678 or Dtox_3364

20. citrate oxaloacetate-lyase (forming acetate from the pro-S carboxymethyl group of citrate), EC 4.1.3.6
   citrate ⇌ acetate + oxaloacetate  (intracellular)
   Genes: Dtox_1989

21. O3-Acetyl-L-serine acetate-lyase (adding hydrogen sulfide), EC 2.5.1.47
   2 H(+) + acetate + L-selenocysteine zwitterion ⇌ H(+) + O-acetyl-L-serine zwitterion + hydrogen selenide  (intracellular)
   Genes: MetaCyc_GHUF_841_MONOMER or MetaCyc_GHUF_2745_MONOMER or MetaCyc_GHUF_3439_MONOMER

22. MNXR62703_i
   H(+) + NADPH + glutathioselenol(1-) ⇌ NADP(+) + glutathione + hydrogen selenide  (intracellular)

23. MNXR62701_i
   H(+) + NADPH + selenodiglutathione(2-) ⇌ H(+) + NADP(+) + glutathione + glutathioselenol(1-)  (intracellular)

24. MNXR62674_i, EC 1.8.4.9
   3 H(+) + selenous acid + AMP + glutathione disulfide(2-) ⇌ 2 H(+) + adenosine 5'-phosphoselenate + 2 glutathione  (intracellular)

25. MNXR24790_i
   elemental sulfur + glutathione ⇌ S-sulfanylglutathionate(1-)  (intracellular)

26. MNXR23095_i
   glutathione + intracellular S0 ⇌ S-sulfanylglutathionate(1-)  (intracellular)

27. MNXR37333_i
   2 H(+) + 2 S-sulfanylglutathionate(1-) ⇌ bisorganyltrisulfane + hydrogen sulfide  (intracellular)

28. MNXR63485_i, EC 1.97.1.3
   AH2 + poly(sulfide) macromolecule ⇌ poly(sulfide) macromolecule + hydrogen sulfide + an oxidized electron acceptor  (intracellular)
   Genes: MetaCyc_GHUF_175_MONOMER

29. MNXR37787_i
   H(+) + poly(sulfide) macromolecule ⇌ elemental sulfur + hydrogen sulfide  (intracellular)

30. MNXR37478_i
   a DsrC protein with an intramolecular disulfide bond + hydrogen sulfide ⇌ [DsrC] persulfide  (intracellular)

31. MNXR21811_i, EC 1.8.99.1
   3 H2O + [DsrC] persulfide ⇌ HSO(3)(-) + a DsrC protein with an intramolecular disulfide bond  (intracellular)
   Genes: MetaCyc_GHUF_84_MONOMER or MetaCyc_GHUF_1646_MONOMER or MetaCyc_GHUF_1648_MONOMER

32. MNXR21792_i
   a DsrC protein with an intramolecular disulfide bond ⇌ a DsrC sulfur carrier protein  (intracellular)

33. MNXR21790_i, EC 1.8.99.1
   3 H2O + [DsrC] persulfide ⇌ HSO(3)(-) + a DsrC sulfur carrier protein  (intracellular)
   Genes: MetaCyc_GHUF_84_MONOMER or MetaCyc_GHUF_1646_MONOMER or MetaCyc_GHUF_1648_MONOMER

34. MNXR21810_i
   a DsrEFH complex + [DsrC] persulfide ⇌ [DsrEFH complex] persulfide + a DsrC sulfur carrier protein  (intracellular)

35. MNXR37480_i
   a DsrEFH complex + a perthiol ⇌ [DsrEFH complex] persulfide + holo-[acyl-carrier protein]  (intracellular)

36. MNXR37931_i
   a cis-Δ3-decenoyl-[acp] + a malonyl-[acp] ⇌ a 3-oxo-cis-Δ5-dodecenoyl-[acp] + CO(2) + holo-[acyl-carrier protein]  (intracellular)
   Genes: MetaCyc_GHUF_1202_MONOMER or MetaCyc_GHUF_3681_MONOMER

37. MNXR24130_i, EC 1.1.1.100
   H(+) + a 3-oxo-cis-Δ5-dodecenoyl-[acp] + NADPH ⇌ a 3R-hydroxy cis Δ5-dodecenoyl-[acp] + NADP(+)  (intracellular)
   Genes: MetaCyc_GHUF_1200_MONOMER

38. MNXR24131_i, EC 4.2.1.59
   a trans-Δ3-cis-Δ5-dodecenoyl-[acp] + H2O ⇌ a 3R-hydroxy cis Δ5-dodecenoyl-[acp]  (intracellular)

39. hydrogen:NADP+ oxidoreductase, EC 1.12.1.2, 1.12.1.3
   H(+) + NADPH ⇌ NADP(+) + H2  (intracellular)
   Genes: MetaCyc_GHUF_179_MONOMER

40. R09094
   H(+) + formate ⇌ CO(2) + H2  (intracellular)
   Genes: Dtox_3503 or Dtox_3507 or MetaCyc_GHUF_814_MONOMER

41. RXN-13158.c, EC 1.1.1.85
   NAD(+) + (2R,3S)-3-isopropylmalate(2-) ⇌ NADH(2-) + CO(2) + 4-methyl-2-oxopentanoate  (intracellular)
   Genes: Dtox_0597 or MetaCyc_GHUF_613_MONOMER

42. MNXR19386_i, EC 2.3.1.180
   CoA + CO(2) + an acetoacetyl-[acp] ⇌ acetyl-CoA(4-) + a malonyl-[acp]  (intracellular)
   Genes: MetaCyc_GHUF_1202_MONOMER or MetaCyc_GHUF_3681_MONOMER

43. MNXR37884_i, EC 2.3.1.41
   CO(2) + a 3-oxo-myristoyl-[acp] + holo-[acyl-carrier protein] ⇌ a dodecanoyl-[acp] + a malonyl-[acp]  (intracellular)
   Genes: MetaCyc_GHUF_1197_MONOMER

44. MNXR37881_i, EC 2.3.1.41
   CO(2) + a 3-oxo-octanoyl-[acp] + holo-[acyl-carrier protein] ⇌ a malonyl-[acp] + a hexanoyl-[acp]  (intracellular)
   Genes: MetaCyc_GHUF_1197_MONOMER

45. MNXR24531_i, EC 2.3.1.41
   CoA + CO(2) + a 3-oxo-behenoyl-[acp] ⇌ icosanoyl-CoA(4-) + a malonyl-[acp]  (intracellular)
   Genes: MetaCyc_GHUF_1202_MONOMER or MetaCyc_GHUF_3681_MONOMER or MetaCyc_GHUF_1197_MONOMER

46. MNXR37882_i, EC 2.3.1.41
   CO(2) + a 3-oxo-decanoyl-[acp] + holo-[acyl-carrier protein] ⇌ an octanoyl-[acp] + a malonyl-[acp]  (intracellular)
   Genes: MetaCyc_GHUF_1197_MONOMER

47. MNXR63794_i, EC 2.3.1.41
   H(+) + an octanoyl-[acp] + malonyl-CoA ⇌ CoA + CO(2) + a 3-oxo-decanoyl-[acp]  (intracellular)
   Genes: MetaCyc_GHUF_1197_MONOMER

48. MNXR23871_i, EC 1.1.1.100
   H(+) + NADPH + a 3-oxo-decanoyl-[acp] ⇌ NADP(+) + an (R)-3-hydroxydecanoyl-[acp]  (intracellular)
   Genes: MetaCyc_GHUF_1200_MONOMER

49. MNXR20342_i, EC 4.2.1.59
   H2O + a trans-Δ2-decenoyl-[acp] ⇌ an (R)-3-hydroxydecanoyl-[acp]  (intracellular)

50. RXN-14014
   (4S)-4-hydroxy-2,3,4,5-tetrahydro-(2S)-dipicolinate + NADPH + H(+) ⇌ (S)-2,3,4,5-tetrahydrodipicolinate(2-) + NADP(+) + H2O  (intracellular)
   Genes: MetaCyc_GHUF_3244_MONOMER

51. MNXR5632_i, EC 1.1.1.-, 1.1.1.42
   H(+) + oxalatosuccinate(3-) + NADPH ⇌ D-threo-isocitrate(3-) + NADP(+)  (intracellular)
   Genes: MetaCyc_GHUF_2948_MONOMER

52. MNXR3069_i, EC 1.1.1.42
   D-threo-isocitrate(3-) + NADP(+) ⇌ CO(2) + 2-oxoglutarate + NADPH  (intracellular)
   Genes: MetaCyc_GHUF_2948_MONOMER

53. MNXR583_i, EC 1.1.1.-
   H(+) + NADH(2-) + 2-oxoglutarate ⇌ (R)-2-hydroxyglutarate + NAD(+)  (intracellular)

54. MNXR58194_i, EC 2.8.3.12
   3 H(+) + acetate + 2-Hydroxyglutaryl-CoA ⇌ 4 H(+) + acetyl-CoA(4-) + (R)-2-hydroxyglutarate  (intracellular)
   Genes: MetaCyc_GHUF_1966_MONOMER

55. MNXR62625_i, EC 2.3.1.9
   CoA + β-ketovaleryl-CoA ⇌ acetyl-CoA(4-) + propanoyl-CoA  (intracellular)
   Genes: MetaCyc_GHUF_1748_MONOMER or MetaCyc_GHUF_3394_MONOMER

56. MNXR62028_i, EC 2.3.1.9
   CoA + 2-methylacetoacetyl-CoA(4-) ⇌ acetyl-CoA(4-) + propanoyl-CoA  (intracellular)
   Genes: MetaCyc_GHUF_1748_MONOMER or MetaCyc_GHUF_3394_MONOMER

57. MNXR62331_i, EC 1.2.1.27
   H(+) + NADH(2-) + bicarbonate + propanoyl-CoA ⇌ CoA + H2O + NAD(+) + (S)-methylmalonate semialdehyde  (intracellular)
   Genes: MetaCyc_GHUF_4364_MONOMER

58. RXN-14056
   (R)-methylmalonate-semialdehyde ⇌ (S)-methylmalonate semialdehyde  (intracellular)

59. L-Histidinol:NAD+ oxidoreductase, EC 1.1.1.23
   3 H(+) + 2 NADH(2-) + L-histidine zwitterion ⇌ L-histidinol(1+) + H2O + 2 NAD(+)  (intracellular)
   Genes: Dtox_0752 or MetaCyc_GHUF_771_MONOMER

60. NADH:acceptor oxidoreductase, EC 1.6.99.3, 1.6.99.5
   H(+) + NADH(2-) + an oxidized electron acceptor ⇌ AH2 + NAD(+)  (intracellular)
   Genes: MetaCyc_GHUF_1230_MONOMER or MetaCyc_GHUF_3582_MONOMER or MetaCyc_GHUF_178_MONOMER or MetaCyc_GHUF_1226_MONOMER or MetaCyc_GHUF_1228_MONOMER or MetaCyc_GHUF_3581_MONOMER

61. ammonia:acceptor oxidoreductase, EC 1.7.99.1
   AH2 + hydroxylamine ⇌ NH4(+) + H2O + an oxidized electron acceptor  (intracellular)
   Genes: MetaCyc_GHUF_1645_MONOMER or MetaCyc_GHUF_1654_MONOMER

62. AMP,sulfite:acceptor oxidoreductase (adenosine-5'-phosphosulfate-forming), EC 1.8.99.2
   2 H(+) + AMP + HSO(3)(-) + an oxidized electron acceptor ⇌ AH2 + adenosine 5'-phosphosulfate  (intracellular)
   Genes: MetaCyc_GHUF_3664_MONOMER or MetaCyc_GHUF_3665_MONOMER

63. formate:acceptor oxidoreductase, EC 1.1.99.33
   H(+) + formate + an oxidized electron acceptor ⇌ CO(2) + AH2  (intracellular)
   Genes: MetaCyc_GHUF_3579_MONOMER or MetaCyc_GHUF_3583_MONOMER

64. MNXR62088_i
   (O(3)S.S.SO(3))(2-) + AH2 + HSO(3)(-) ⇌ trioxidosulfanidosulfate(1-) + 2 HSO(3)(-) + an oxidized electron acceptor  (intracellular)

65. MNXR58298_i, EC 1.2.99.2
   H2O + carbon monoxide + an oxidized electron acceptor ⇌ CO(2) + AH2  (intracellular)
   Genes: MetaCyc_GHUF_2392_MONOMER or MetaCyc_GHUF_3004_MONOMER

66. MNXR63289_i
   H(+) + 2-acetyllactate + an oxidized electron acceptor ⇌ CO(2) + butane-2,3-dione + AH2  (intracellular)

67. MNXR57578_i, EC 4.1.99.19
   2 H(+) + 2-iminoacetate + 5'-deoxyadenosine + L-methionine zwitterion + 4-methylphenol + an oxidized electron acceptor ⇌ S-adenosyl-L-methionine + AH2 + L-tyrosine zwitterion  (intracellular)
   Genes: MetaCyc_GHUF_1728_MONOMER

68. hydrogen:(acceptor) oxidoreductase, EC 1.12.1.2, 1.12.2.1, 1.12.99.6
   AH2 ⇌ an oxidized electron acceptor + H2  (intracellular)

69. MNXR63514_i, EC 1.14.99.-
   2 H2O + a palmitoleoyl-[acp] + an oxidized electron acceptor ⇌ AH2 + dioxygen + a palmitoyl-[acp]  (intracellular)

70. MNXR62055_i, EC 1.14.-.-
   H2O + 3-demethylubiquinol-8 + an oxidized electron acceptor ⇌ 5-methoxy-2-methyl-3-octaprenylhydroquinone + AH2 + dioxygen  (intracellular)

71. MNXR36762_i, EC 2.1.1.201
   H(+) + 5-methoxy-2-methyl-3-octaprenylhydroquinone + S-adenosyl-L-homocysteine ⇌ S-adenosyl-L-methionine + 6-methoxy-2-octaprenylhydroquinone  (intracellular)
   Genes: MetaCyc_GHUF_2062_MONOMER

72. MNXR36761_i, EC 1.14.13.-
   H2O + NADP(+) + 6-methoxy-2-octaprenylhydroquinone ⇌ H(+) + 2-methoxy-6-(all-trans-octaprenyl)phenol + dioxygen + NADPH  (intracellular)

73. MNXR37261_i, EC 1.14.13.83
   H2O + NAD(+) + precorrin-3B ⇌ H(+) + NADH(2-) + precorrin-3A(7-) + dioxygen  (intracellular)

74. MNXR61936_i, EC 1.3.1.76
   2 H(+) + NADH(2-) + sirohydrochlorin ⇌ H(+) + precorrin-2(7-) + NAD(+)  (intracellular)
   Genes: MetaCyc_GHUF_1269_MONOMER

75. MNXR4115_i, EC 2.1.1.130
   H(+) + precorrin-3A(7-) + S-adenosyl-L-homocysteine ⇌ S-adenosyl-L-methionine + precorrin-2(7-)  (intracellular)
   Genes: MetaCyc_GHUF_1322_MONOMER

76. MNXR6043_i, EC 2.1.1.107
   S-adenosyl-L-homocysteine + precorrin-2(7-) ⇌ S-adenosyl-L-methionine + precorrin-1(8-)  (intracellular)
   Genes: MetaCyc_GHUF_108_MONOMER or MetaCyc_GHUF_491_MONOMER

77. S-adenosyl-L-methionine:uroporphyrinogen-III C-methyltransferase, EC 2.1.1.107
   H(+) + S-adenosyl-L-homocysteine + precorrin-1(8-) ⇌ S-adenosyl-L-methionine + uroporphyrinogen III(8-)  (intracellular)
   Genes: MetaCyc_GHUF_1667_MONOMER or MetaCyc_GHUF_3152_MONOMER

78. MNXR37817_i, EC 2.1.1.133
   S-adenosyl-L-homocysteine + cobalt-precorrin-5A ⇌ S-adenosyl-L-methionine + cobalt-precorrin-4  (intracellular)
   Genes: MetaCyc_GHUF_1323_MONOMER

79. MNXR37816_i, EC 2.1.1.131
   H(+) + S-adenosyl-L-methionine + cobalt-precorrin-3 ⇌ S-adenosyl-L-homocysteine + cobalt-precorrin-4  (intracellular)
   Genes: MetaCyc_GHUF_1325_MONOMER

80. MNXR19339_i, EC 2.1.1.100
   S-adenosyl-L-homocysteine + a protein c-terminal s-farnesyl-l-cysteine methyl ester ⇌ S-adenosyl-L-methionine + a protein c-terminal S-farnesyl-L-cysteine  (intracellular)
   Genes: MetaCyc_GHUF_553_MONOMER or MetaCyc_GHUF_655_MONOMER

81. MNXR62447_i, EC 3.4.24.84
   a peptide + a protein c-terminal S-farnesyl-L-cysteine ⇌ a protein S-farnesyl-L-cysteine  (intracellular)
   Genes: MetaCyc_GHUF_2396_MONOMER

82. MNXR36765_i, EC 2.1.1.131
   2 H(+) + precorrin-4(8-) + S-adenosyl-L-homocysteine ⇌ S-adenosyl-L-methionine + precorrin-3B  (intracellular)
   Genes: MetaCyc_GHUF_1325_MONOMER

83. MNXR57577_i, EC 4.1.99.17
   3 H(+) + 5'-deoxyadenosine + formate + L-methionine zwitterion + 4-amino-2-methyl-5-phosphonatomethylpyrimidine(2-) + carbon monoxide ⇌ S-adenosyl-L-methionine + 5-amino-1-(5-phosphonato-D-ribosyl)imidazol-3-ium  (intracellular)
   Genes: MetaCyc_GHUF_1731_MONOMER

84. RXN-13826
   precorrin-7: C44H52N4O14 + S-adenosyl-L-methionine ⇌ precorrin-8X(7-) + S-adenosyl-L-homocysteine + 2 H(+)  (intracellular)
   Genes: MetaCyc_GHUF_1320_MONOMER or MetaCyc_GHUF_1321_MONOMER

85. RXN-13824
   precorrin-6B + S-adenosyl-L-methionine ⇌ precorrin-7: C44H52N4O14 + S-adenosyl-L-homocysteine + CO(2) + 3 H(+)  (intracellular)
   Genes: MetaCyc_GHUF_1320_MONOMER or MetaCyc_GHUF_1321_MONOMER

86. MNXR9218_i, EC 2.1.1.195
   2 H(+) + S-adenosyl-L-homocysteine + cobalt-precorrin-6A ⇌ S-adenosyl-L-methionine + cobalt-precorrin-5B  (intracellular)
   Genes: MetaCyc_GHUF_1319_MONOMER

87. MNXR9226_i, EC 3.7.1.12
   H2O + cobalt-precorrin-5A ⇌ H(+) + cobalt-precorrin-5B + acetaldehyde  (intracellular)
   Genes: MetaCyc_GHUF_1324_MONOMER

88. MNXR1047_i, EC 1.11.1.6
   2 H2O + acetaldehyde ⇌ hydrogen peroxide + ethanol  (intracellular)
   Genes: MetaCyc_GHUF_891_MONOMER or MetaCyc_GHUF_1124_MONOMER

89. MNXR62271_i, EC 1.1.5.5
   ethanol + L-glutamine residue ⇌ an ubiquinol + acetaldehyde  (intracellular)
   Genes: MetaCyc_GHUF_1756_MONOMER

90. MNXR63940_i, EC 1.7.99.4
   nitrite + H2O + L-glutamine residue ⇌ an ubiquinol + nitrate  (intracellular)
   Genes: MetaCyc_GHUF_78_MONOMER

91. MNXR61470_i, EC 1.5.5.1
   a reduced electron-transfer flavoprotein + L-glutamine residue ⇌ an ubiquinol + an oxidized electron-transfer flavoprotein  (intracellular)
   Genes: MetaCyc_GHUF_2000_MONOMER or MetaCyc_GHUF_4371_MONOMER

92. MNXR63912_i, EC 1.6.5.3, 1.6.5.9
   H(+) + NADH(2-) + L-glutamine residue ⇌ an ubiquinol + NAD(+)  (intracellular)
   Genes: MetaCyc_GHUF_1225_MONOMER or MetaCyc_GHUF_1231_MONOMER

93. MNXR63948_i, EC 1.3.5.2, 1.3.99.11
   (S)-dihydroorotate + L-glutamine residue ⇌ an ubiquinol + orotate  (intracellular)
   Genes: MetaCyc_GHUF_2415_MONOMER

94. MNXR62045_i, EC 1.6.5.3
   5 H(+) + NADH(2-) + L-glutamine residue ⇌ 4 H(+) + an ubiquinol + NAD(+)  (intracellular)
   Genes: MetaCyc_GHUF_181_MONOMER or MetaCyc_GHUF_814_MONOMER or MetaCyc_GHUF_815_MONOMER or MetaCyc_GHUF_1225_MONOMER or MetaCyc_GHUF_1227_MONOMER or MetaCyc_GHUF_1231_MONOMER or MetaCyc_GHUF_1232_MONOMER or MetaCyc_GHUF_1233_MONOMER or MetaCyc_GHUF_1234_MONOMER or MetaCyc_GHUF_1235_MONOMER or MetaCyc_GHUF_3926_MONOMER

95. MNXR22552_i, EC 1.1.1.-
   NADH(2-) + CO(2) + D-ribulose 5-phosphate(2-) ⇌ 6-phosphonatooxy-D-gluconate + NAD(+)  (intracellular)

96. MNXR24110_i, EC 1.8.1.4
   H(+) + NADH(2-) + a [pyruvate dehydrogenase E2 protein] N6-lipoyl-L-lysine ⇌ a [pyruvate dehydrogenase E2 protein] N6-dihydrolipoyl-L-lysine + NAD(+)  (intracellular)

97. MNXR24111_i, EC 2.3.1.12
   CoA + a [pyruvate dehydrogenase E2 protein] N6-S-acetyldihydrolipoyl-L-lysine ⇌ a [pyruvate dehydrogenase E2 protein] N6-dihydrolipoyl-L-lysine + acetyl-CoA(4-)  (intracellular)

98. MNXR61851_i, EC 2.3.1.9
   CoA + acetoacetyl-CoA ⇌ 2 acetyl-CoA(4-)  (intracellular)
   Genes: MetaCyc_GHUF_1748_MONOMER or MetaCyc_GHUF_3394_MONOMER

99. MNXR61852_i, EC 6.4.1.2
   H(+) + ADP + phosphate + malonyl-CoA ⇌ acetyl-CoA(4-) + ATP + bicarbonate  (intracellular)
   Genes: MetaCyc_GHUF_2669_MONOMER or MetaCyc_GHUF_832_MONOMER

100. MNXR6776_i, EC 4.1.1.31
   oxaloacetate + phosphate ⇌ bicarbonate + phosphoenolpyruvate  (intracellular)

101. MNXR20175_i, EC 6.3.4.14
   H(+) + a carboxylated-biotinylated [BCCP dimer] + ADP + phosphate ⇌ ATP + bicarbonate + a biotinylated [BCCP dimer]  (intracellular)
   Genes: MetaCyc_GHUF_2669_MONOMER

102. R07641, EC 6.3.4.16, 6.3.5.5
   2 H(+) + carbamoyl phosphate(2-) + 2 ADP + phosphate ⇌ NH4(+) + 2 ATP + bicarbonate  (intracellular)
   Genes: MetaCyc_GHUF_2417_MONOMER or MetaCyc_GHUF_2418_MONOMER

103. MNXR62080_i, EC 6.4.1.3
   H(+) + ADP + phosphate + (S)-methylmalonyl-CoA ⇌ ATP + bicarbonate + propanoyl-CoA  (intracellular)
   Genes: MetaCyc_GHUF_1372_MONOMER

104. MNXR61940_i, EC 2.3.1.94
   12 H(+) + 6 NADPH + propanoyl-CoA + 6 (S)-methylmalonyl-CoA ⇌ 7 CoA + 6 CO(2) + H2O + 6-deoxyerythronolide B + 6 NADP(+)  (intracellular)
   Genes: MetaCyc_GHUF_1352_MONOMER

105. MNXR22425_i, EC 1.14.13.-
   H2O + NADP(+) + erythronolide B ⇌ H(+) + 6-deoxyerythronolide B + dioxygen + NADPH  (intracellular)

106. MNXR23444_i, EC 1.14.99.40
   H(+) + NADH(2-) + FMNH2 + dioxygen ⇌ 5,6-dimethylbenzimidazole + D-erythrose 4-phosphate(2-) + unknown + NAD(+)  (intracellular)
   Genes: MetaCyc_GHUF_2390_MONOMER

107. MNXR24134_i
   selenophosphate + tRNA containing 5-methylaminomethyl-2-thiouridylate ⇌ tRNA containing 5-methylaminomethyl-2-selenouridine + unknown  (intracellular)
   Genes: MetaCyc_GHUF_3188_MONOMER

108. MNXR62107_i, EC 1.8.1.-
   H2O + NAD(+) + a primary alcohol ⇌ H(+) + NADH(2-) + alkyl hydroperoxide  (intracellular)
   Genes: MetaCyc_GHUF_1810_MONOMER or MetaCyc_GHUF_3612_MONOMER

109. MNXR61450_i, EC 1.11.1.15
   [protein]-disulfide + H2O + a primary alcohol ⇌ alkyl hydroperoxide + 2 peptidyl-cysteine  (intracellular)
   Genes: MetaCyc_GHUF_371_MONOMER or MetaCyc_GHUF_2876_MONOMER

110. MNXR63926_i, EC 1.11.1.15
   thioredoxin + alkyl hydroperoxide ⇌ thioredoxin disulfide + H2O + a primary alcohol  (intracellular)
   Genes: MetaCyc_GHUF_371_MONOMER or MetaCyc_GHUF_2876_MONOMER

111. MNXR37387_i, EC 1.1.2.8
   a primary alcohol + 2 an oxidized cytochrome c550 ⇌ aldehyde + 2 a reduced cytochrome c550  (intracellular)
   Genes: MetaCyc_GHUF_1756_MONOMER

112. aldehyde:NADP+ oxidoreductase, EC 1.2.1.4, 1.2.1.5
   H2O + aldehyde + NADP(+) ⇌ 2 H(+) + NADPH + fatty acid anion  (intracellular)
   Genes: MetaCyc_GHUF_4364_MONOMER

113. MNXR63417_i, EC 3.1.2.14
   H2O + acyl-[acyl-carrier protein] ⇌ fatty acid anion + holo-[acyl-carrier protein]  (intracellular)
   Genes: MetaCyc_GHUF_2746_MONOMER

114. Monocarboxylic acid amide amidohydrolase, EC 3.5.1.4
   H2O + monocarboxylic acid amide ⇌ H(+) + NH4(+) + fatty acid anion  (intracellular)
   Genes: MetaCyc_GHUF_784_MONOMER

115. MNXR37222_i, EC 2.5.1.61
   4 H(+) + H2O + 4 porphobilinogen(1-) ⇌ 4 H(+) + 4 NH4(+) + hydroxymethylbilane  (intracellular)
   Genes: MetaCyc_GHUF_1271_MONOMER

116. MNXR20390_i, EC 2.1.2.10
   a [glycine-cleavage complex H protein] N6-aminomethyldihydrolipoyl-L-lysine + (6S)-5,6,7,8-tetrahydrofolate ⇌ a [glycine-cleavage complex H protein] N6-dihydrolipoyl-L-lysine + NH4(+) + (6R)-5,10-methylenetetrahydrofolate  (intracellular)

117. MNXR23378_i, EC 1.8.1.4
   H(+) + NADH(2-) + a [glycine-cleavage complex H protein] N6-lipoyl-L-lysine ⇌ a [glycine-cleavage complex H protein] N6-dihydrolipoyl-L-lysine + NAD(+)  (intracellular)

118. MNXR22664_i
   H(+) + NADH(2-) + dipicolinate ⇌ NAD(+) + (S)-2,3-dihydrodipicolinate  (intracellular)
   Genes: MetaCyc_GHUF_3242_MONOMER or MetaCyc_GHUF_3243_MONOMER

119. MNXR22918_i, EC 1.8.1.4
   H(+) + NADH(2-) + an [apo BCAA dehydrogenase E2 protein] N6-lipoyl-L-lysine ⇌ an [apo BCAA dehydrogenase E2 protein] N6-dihydrolipoyl-L-lysine + NAD(+)  (intracellular)

120. MNXR19382_i, EC 2.3.1.168
   isobutyryl-CoA + an [apo BCAA dehydrogenase E2 protein] N6-dihydrolipoyl-L-lysine ⇌ an [apo BCAA dehydrogenase E2 protein] N6-S-[2-methylpropanoyl]dihydrolipoyl-L-lysine + CoA  (intracellular)

121. MNXR61463_i, EC 1.2.4.4
   H(+) + 3-methyl-2-oxobutanoate + an [apo BCAA dehydrogenase E2 protein] N6-lipoyl-L-lysine ⇌ an [apo BCAA dehydrogenase E2 protein] N6-S-[2-methylpropanoyl]dihydrolipoyl-L-lysine + CO(2)  (intracellular)

122. MNXR63796_i, EC 2.3.1.41
   H(+) + a dodecanoyl-[acp] + malonyl-CoA ⇌ CoA + CO(2) + a 3-oxo-myristoyl-[acp]  (intracellular)
   Genes: MetaCyc_GHUF_1197_MONOMER

123. MNXR23878_i, EC 1.1.1.100
   H(+) + NADPH + a 3-oxo-myristoyl-[acp] ⇌ NADP(+) + an (3R)-3-hydroxymyristoyl-[acp]  (intracellular)
   Genes: MetaCyc_GHUF_1200_MONOMER

124. MNXR38095_i, EC 2.3.1.129
   UDP-N-acetyl-alpha-D-glucosamine(2-) + an (3R)-3-hydroxymyristoyl-[acp] ⇌ UDP-3-O-[(3R)-3-hydroxytetradecanoyl]-N-acetyl-alpha-D-glucosamine + holo-[acyl-carrier protein]  (intracellular)

125. MNXR37883_i, EC 2.3.1.41
   CO(2) + a 3-oxo-dodecanoyl-[acp] + holo-[acyl-carrier protein] ⇌ a decanoyl-[acp] + a malonyl-[acp]  (intracellular)
   Genes: MetaCyc_GHUF_1197_MONOMER

126. MNXR63795_i, EC 2.3.1.41
   H(+) + a decanoyl-[acp] + malonyl-CoA ⇌ CoA + CO(2) + a 3-oxo-dodecanoyl-[acp]  (intracellular)
   Genes: MetaCyc_GHUF_1197_MONOMER

127. MNXR23874_i, EC 1.1.1.100
   H(+) + NADPH + a 3-oxo-dodecanoyl-[acp] ⇌ a (R)-3-hydroxydodecanoyl-[acp] + NADP(+)  (intracellular)
   Genes: MetaCyc_GHUF_1200_MONOMER

128. MNXR23875_i, EC 4.2.1.59
   H2O + a trans dodec-2-enoyl-[acp] ⇌ a (R)-3-hydroxydodecanoyl-[acp]  (intracellular)

129. MNXR37828_i, EC 1.14.13.-
   3 H(+) + NADP(+) + divinyl protochlorophyllide a ⇌ NADPH + 131-oxo-magnesium-protoporphyrin IX 13-monomethyl ester  (intracellular)
   Genes: MetaCyc_GHUF_1635_MONOMER

130. MNXR37827_i, EC 1.14.13.-
   3 H(+) + NADP(+) + 131-oxo-magnesium-protoporphyrin IX 13-monomethyl ester ⇌ NADPH + 131-hydroxy-magnesium-protoporphyrin IX 13-monomethyl ester  (intracellular)
   Genes: MetaCyc_GHUF_1635_MONOMER

131. MNXR52397_i, EC 1.14.13.-
   H2O + NADPH + magnesium-protoporphyrin IX 13-monomethyl ester ⇌ 3 H(+) + NADP(+) + 131-hydroxy-magnesium-protoporphyrin IX 13-monomethyl ester  (intracellular)
   Genes: MetaCyc_GHUF_1635_MONOMER

132. reduced-riboflavin:NADP+ oxidoreductase, EC 1.5.1.30, 1.5.1.41
   2 H(+) + riboflavin + NADPH ⇌ H(+) + reduced riboflavin + NADP(+)  (intracellular)
   Genes: MetaCyc_GHUF_2073_MONOMER or MetaCyc_GHUF_2183_MONOMER or MetaCyc_GHUF_2395_MONOMER or MetaCyc_GHUF_3068_MONOMER or MetaCyc_GHUF_3114_MONOMER

133. MNXR24381_i, EC 1.3.1.-
   a (1'-hydroxy-3',5'-dioxo-2'-(3''-oxobutanoyl)cyclohexyl)-3,5-dioxohexanethioate-[PKS-acp] + NADPH ⇌ a (1',5'-dihydroxy-3'-oxo-2'-(3''-oxobutanoyl)cyclohexyl)-3,5-dioxohexanethioate-[PKS-acp] + NADP(+)  (intracellular)
   Genes: MetaCyc_GHUF_2330_MONOMER or MetaCyc_GHUF_2356_MONOMER or MetaCyc_GHUF_2840_MONOMER

134. MNXR32099_i, EC 1.3.1.54
   H(+) + NADPH + precorrin-6A ⇌ NADP(+) + precorrin-6B  (intracellular)
   Genes: MetaCyc_GHUF_1326_MONOMER or MetaCyc_GHUF_2815_MONOMER

135. RXN-14040
   2 reduced ferredoxin + NADP(+) + H(+) ⇌ 2 oxidized ferredoxin + NADPH  (intracellular)
   Genes: MetaCyc_GHUF_2664_MONOMER

136. Ferredoxin:NADP+ oxidoreductase, EC 1.18.1.2
   H(+) + 2 reduced ferredoxin + NADP(+) ⇌ 2 oxidized ferredoxin + NADPH  (intracellular)

137. hydrogen:ferredoxin oxidoreductase, EC 1.12.7.2, 1.12.99.-
   2 H(+) + reduced ferredoxin ⇌ oxidized ferredoxin + H2  (intracellular)
   Genes: MetaCyc_GHUF_177_MONOMER or MetaCyc_GHUF_3924_MONOMER or MetaCyc_GHUF_173_MONOMER

138. 3-(indol-3-yl)pyruvate:ferredoxin oxidoreductase (decarboxylating,CoA-indole-acetylating), EC 1.2.7.8
   CO(2) + reduced ferredoxin + indol-3-ylacetyl-CoA(4-) ⇌ CoA + oxidized ferredoxin + 3-(indol-3-yl)pyruvate  (intracellular)
   Genes: MetaCyc_GHUF_48_MONOMER or MetaCyc_GHUF_49_MONOMER

139. MNXR57132_i, EC 1.2.7.4
   H(+) + CO(2) + reduced ferredoxin ⇌ oxidized ferredoxin + H2O + carbon monoxide  (intracellular)
   Genes: MetaCyc_GHUF_1301_MONOMER or MetaCyc_GHUF_1304_MONOMER or MetaCyc_GHUF_1299_MONOMER or MetaCyc_GHUF_3871_MONOMER

140. MNXR61853_i, EC 2.3.1.169
   CoA + a [methyl-Co(III) corrinoid Fe-S protein] + carbon monoxide ⇌ acetyl-CoA(4-) + a [Co(I) corrinoid Fe-S protein]  (intracellular)
   Genes: MetaCyc_GHUF_1301_MONOMER or MetaCyc_GHUF_1304_MONOMER or MetaCyc_GHUF_1300_MONOMER or MetaCyc_GHUF_3872_MONOMER

141. MNXR20546_i, EC 2.1.1.258
   5-methyltetrahydrofolate(2-) + a [Co(I) corrinoid Fe-S protein] ⇌ (6S)-5,6,7,8-tetrahydrofolate + a [methyl-Co(III) corrinoid Fe-S protein]  (intracellular)
   Genes: MetaCyc_GHUF_1305_MONOMER

142. MNXR61490_i, EC 2.1.1.74
   H(+) + a tRNA containing 5-methyluridine54 + (6S)-5,6,7,8-tetrahydrofolate + FAD ⇌ (6R)-5,10-methylenetetrahydrofolate + FADH2 + a tRNA uridine54  (intracellular)
   Genes: MetaCyc_GHUF_1244_MONOMER

143. R09093
   (6R)-5,10-methylenetetrahydrofolate + H2O ⇌ formaldehyde + (6S)-5,6,7,8-tetrahydrofolate  (intracellular)

144. methanol:hydrogen-peroxide oxidoreductase, EC 1.11.1.21, 1.11.1.6, 1.11.1.7
   2 H2O + formaldehyde ⇌ methanol + hydrogen peroxide  (intracellular)
   Genes: Dtox_0871

145. MNXR62022_i, EC 3.1.1.61
   methanol + peptidyl-glutamate ⇌ a protein-L-glutamate--O5-methyl-ester + H2O  (intracellular)
   Genes: MetaCyc_GHUF_675_MONOMER or MetaCyc_GHUF_631_MONOMER or MetaCyc_GHUF_680_MONOMER or MetaCyc_GHUF_3875_MONOMER